AGORA2 Salmonella enterica subsp enterica serovar Newport str CVM 19447: Arginine and proline metabolism
Organism: Salmonella enterica subsp enterica serovar Newport str CVM 19447
45 reactions and 68 genes.

reaction | equation | compartment | EC | gene rule | PMID
1P4H2CBXLAH: 1-Pyrroline-4-hydroxy-2-carboxylate aminohydrolase (decyclizing) | 1-Pyrroline-4-hydroxy-2-carboxylate + H2O + H+ <=> 2,5-Dioxopentanoate + Ammonium | cytosol | 3.5.4.22 | SEEN447_RS44325 | -
5DOAN: 5-deoxyadenosine nuclosidase | 5-Deoxyadenosine + H2O => 5-deoxyribose + Adenine | cytosol | - | - | -
ACOTA: acetylornithine transaminase | N(2)-acetyl-L-ornithine + 2-Oxoglutarate <=> 2-acetamido-5-oxopentanoate + L-glutamate | cytosol | 2.6.1.11 | 796737.3.136_7.peg | -
GLU5K: glutamate 5-kinase | ATP + L-glutamate => ADP + L-Glutamate 5-phosphate | cytosol | 2.7.2.11 | 796737.3.4354.peg | -
G5SDr: Glutamate-5-semialdehyde dehydrogenase, reversible | L-Glutamate 5-phosphate + H+ + NADPH <=> L-Glutamate 5-semialdehyde + NADP+ + phosphate | cytosol | 1.2.1.41 | 796737.3.4355.peg | -
ORNTAC: ornithine transacetylase | N(2)-acetyl-L-ornithine + L-glutamate <=> N-acetyl-L-glutamate(2-) + Ornithine | cytosol | 2.3.1.35 | 796737.3.135.peg | -
ACGK: acetylglutamate kinase | N-acetyl-L-glutamate(2-) + ATP => N-acetyl-L-gamma-glutamyl phosphate(3-) + ADP | cytosol | 2.7.2.8 | (WP_001068659.1 or SEEN447_RS24135) or (WP_001068659.1 or SEEN447_RS24135) | -
ARGAMDTR: L-Arginine:glycine amidinotransferase | 4-Aminobutanoate + L-arginine <=> 4-Guanidinobutanoate + Ornithine | cytosol | - | SEEN447_RS42240 or SEEN447_RS25715 or SEEN447_RS24075 or WP_000130175.1 or WP_001072436.1 | -
ADMDC: Adenosylmethionine Decarboxylase | S-Adenosyl-L-methionine + H+ => S-Adenosylmethioninamine + CO2 | cytosol | 4.1.1.50 | SEEN447_RS26495 | -
ALPHNH: allophanate hydrolase | Allophanate + H2O + 3 H+ => 2 CO2 + 2 Ammonium | cytosol | 3.5.1.54 | SEEN447_RS40550 and SEEN447_RS40545 | -
AMID: amidase | 4-Guanidinobutanamide + H2O => 4-Guanidinobutanoate + Ammonium | cytosol | 3.5.1.4 | SEEN447_RS43800 | -
AMID2: amidase | H2O + 2-Phenylacetamide => Ammonium + phenylacetate | cytosol | 3.5.1.4 | SEEN447_RS43800 | -
AMID4: amidase | Acetamide + H2O => Acetate + Ammonium | cytosol | 3.5.1.4 | SEEN447_RS43800 | -
AMID5: amidase | Acrylamide + H2O => acrylate + Ammonium | cytosol | 3.5.1.4 | SEEN447_RS43800 | -
ARGDA: Arginine deiminase | L-arginine + H2O => L-citrulline + Ammonium | cytosol | 3.5.3.6 | (SEEN447_RS38380 or WP_000410844.1) or (SEEN447_RS38380 or WP_000410844.1) | -
ARGDC: arginine decarboxylase | L-arginine + H+ => agmatinium(2+) + CO2 | cytosol | 4.1.1.19 | SEEN447_RS39150 or SEEN447_RS31850 or (WP_000978691.1 or WP_001278580.1) | -
AGMT: agmatinase | agmatinium(2+) + H2O => Putrescine + Urea | cytosol | 3.5.3.11 | WP_000105550.1 or SEEN447_RS31895 | -
PSCNABT: Spermidine:putrescine 4-aminobutyltransferase | Putrescine + Spermidine <=> trimethylenediaminium + Homospermidine | cytosol | - | SEEN447_RS42825 or SEEN447_RS24025 or WP_000197217.1 | -
PTRCABT: Putrescine:putrescine 4-aminobutyltransferase (ammonia-forming) | 2 Putrescine <=> Homospermidine + Ammonium | cytosol | - | WP_000197217.1 or SEEN447_RS24025 or SEEN447_RS42825 | -
PTRCTA: Putrescine Transaminase | 2-Oxoglutarate + Putrescine => 4-Aminobutanal + L-glutamate | cytosol | 2.6.1.29 | SEEN447_RS32715 or WP_000581214.1 | -
ARGR: Arginine racemase | L-arginine <=> D-arginine | cytosol | - | SEEN447_RS26670 | -
AST: Arginine succinyltransferase | L-arginine + Succinyl-CoA => CoA + H+ + N2-Succinyl-L-arginine | cytosol | 2.3.1.109 | WP_001263889.1 or SEEN447_RS37395 | -
SADH: Succinylarginine dihydrolase | 2 H2O + 2 H+ + N2-Succinyl-L-arginine => CO2 + 2 Ammonium + N2-Succinyl-L-ornithine | cytosol | 2.6.1.69 | (WP_000123949.1 or SEEN447_RS37405) or (WP_000410844.1 or SEEN447_RS38380) | -
SOTA: Succinylornithine transaminase | 2-Oxoglutarate + N2-Succinyl-L-ornithine => L-glutamate + N2-Succinyl-L-glutamate 5-semialdehyde | cytosol | 2.6.1.81 | SEEN447_RS37390 | -
SGSAD: Succinylglutamic semialdehyde dehydrogenase | H2O + NAD+ + N2-Succinyl-L-glutamate 5-semialdehyde => 2 H+ + NADH + N2-Succinyl-L-glutamate | cytosol | 1.2.1.71 | SEEN447_RS37400 | -
SGDS: Succinylglutamate desuccinylase | H2O + N2-Succinyl-L-glutamate => L-glutamate + Succinate | cytosol | 3.5.1.96 | (SEEN447_RS37410 or WP_000368443.1) or (WP_000368443.1 or SEEN447_RS37410) | -
CBMKr: Carbamate kinase | ATP + CO2 + Ammonium <=> ADP + Carbamoyl phosphate + 2 H+ | cytosol | 2.7.2.2 | WP_000855337.1 or SEEN447_RS38385 or WP_000428751.1 or SEEN447_RS28595 | -
ACOCT: N-acetylornithine carbamoyltransferase | N(2)-acetyl-L-ornithine + Carbamoyl phosphate => N-Acetyl-L-citrulline + phosphate | cytosol | 2.1.3.9 | WP_000098647.1 or SEEN447_RS42235 or WP_001103265.1 or SEEN447_RS31905 or WP_000087329.1 or WP_000593019.1 | -
CRTNIH: Creatinine iminohydrolase | creatinine + H2O + H+ <=> N-Methylhydantoin + Ammonium | cytosol | - | SEEN447_RS29090 or WP_001176284.1 | -
DAMNO: Diamine oxidase | 1,5-Diaminopentane + H2O + O2 => 5-Aminopentanal + Hydrogen peroxide + Ammonium | cytosol | - | WP_001094307.1 | -
EHGLAT: L-Erythro-4-Hydroxyglutamate:2-Oxoglutarate Aminotransferase | 2-Oxoglutarate + erythro-4-hydroxy-L-glutamate(1-) => 4-hydroxy-2-oxoglutarate(2-) + L-glutamate | cytosol | 2.6.1.1 | WP_000462653.1 or SEEN447_RS35875 | -
DDPGA: 2-dehydro-3-deoxy-phosphogluconate aldolase | 4-hydroxy-2-oxoglutarate(2-) <=> glyoxylate + Pyruvate | cytosol | 4.1.2.14 | (SEEN447_RS33945 and (SEEN447_RS32960 or SEEN447_RS38475 or SEEN447_RS33945)) or (SEEN447_RS38475 or SEEN447_RS32960 or SEEN447_RS33945) | -
GGGABADr: gamma-glutamyl-gamma aminobutyric acid dehydrogenase | gamma-glutamyl-gamma-butyraldehyde + H2O + NADP+ <=> gamma-glutamyl-gamma aminobutyric acid + 2 H+ + NADPH | cytosol | 1.2.1.- | WP_000799940.1 or WP_001289141.1 or SEEN447_RS43250 | -
GGGABARr: Gamma-glutamyl-gamma aminobutyric acid dehydrogenase, NAD | gamma-glutamyl-gamma-butyraldehyde + H2O + NAD+ <=> gamma-glutamyl-gamma aminobutyric acid + 2 H+ + NADH | cytosol | 1.2.1.- | WP_001289141.1 or WP_000799940.1 or SEEN447_RS43250 | -
MBPAOMT: S-Adenosyl-L-methionine:[myelin-basic-protein]-arginine N-omega methyltransferase | S-Adenosyl-L-methionine + [Myeline basic protein] L-arginine <=> S-Adenosyl-L-homocysteine + H+ + [Myeline basic protein] N(omega)-methyl-L-arginine | cytosol | - | WP_000095959.1 | -
MPH: N-Methylputrescine Hydrolase | H2O + N-methylputrescinium(2+) + O2 => 4-Methylaminobutanal + Hydrogen peroxide + Ammonium | cytosol | - | WP_001094307.1 | -
MTAN: methylthioadenosine nucleosidase | 5-Methylthioadenosine + H2O => 5-Methylthio-D-ribose + Adenine | cytosol | 3.2.2.16 | SEEN447_RS24700 and SEEN447_RS24700 | -
P5CRyr: L-ProlineNADP+ 5-oxidoreductase | NADP+ + L-proline <=> 1-Pyrroline-5-carboxylate + 2 H+ + NADPH | cytosol | 1.5.1.2 | SEEN447_RS44170 or WP_000412193.1 | -
PRO1x: L-ProlineNAD+ 5-Oxidoreductase | NAD+ + L-proline => 1-Pyrroline-5-carboxylate + 2 H+ + NADH | cytosol | 1.5.1.2, 1.5.99.8 | WP_000412193.1 or SEEN447_RS44170 | -
PROD2: Proline Dehydrogenase | FAD + L-proline => 1-Pyrroline-5-carboxylate + FADH2 + H+ | cytosol | 1.5.-.-, 1.5.99.8 | SEEN447_RS36475 | -
PROD3: Proline dehydrogenase (trans-4-Hydroxy-L-proline) | trans-4-hydroxy-L-proline + FAD <=> L-1-Pyrroline-3-hydroxy-5-carboxylate + FADH2 + H+ | cytosol | 1.5.99.8 | SEEN447_RS36475 | -
GSPMDA: Glutathionylspermidine amidase | Glutathionylspermidine + H2O => Reduced glutathione + Spermidine | cytosol | 3.5.1.78 | SEEN447_RS31585 | -
GSPMDS: Glutathionylspermidine synthetase | ATP + Reduced glutathione + Spermidine => ADP + Glutathionylspermidine + H+ + phosphate | cytosol | 6.3.1.8 | WP_000442833.1 or SEEN447_RS31585 | -
SPMDAT1: Spermidine acetyltransferase | Acetyl-CoA + Spermidine => N(1)-acetylspermidinium(2+) + CoA + H+ | cytosol | 2.3.1.57 | SEEN447_RS30095 or WP_000199997.1 | -
SPMDAT2: Spermidine acetyltransferase (N8) | Acetyl-CoA + Spermidine => CoA + H+ + N(8)-acetylspermidinium(2+) | cytosol | 2.3.1.57, 2.6.1.29 | SEEN447_RS30095 or WP_000199997.1 | -